Cysteine and methionine metabolism in Bifidobacterium imperatoris
Subsystem of 2020965.0 (lanl/friendlyNets), a genome-scale metabolic model of Bifidobacterium imperatoris. It holds 16 reactions and 16 genes.
The model file names no subsystems; reactions are grouped by the subsystem or pathway that their identifiers have in BiGG, VMH, KEGG or MetaCyc, so a group may be only a fragment of its pathway.

- L-Cysteine + H2O => NH3 + Pyruvate + H+ + H2S in the cytosol. L-Cysteine hydrogen-sulfide-lyase (deaminating; pyruvate-forming) (EC 4.1.99.1, 4.4.1.1, 4.4.1.28), encoded by QSY57871.1 or QSY58736.1.
- H2S + O-Succinyl-L-homoserine => Succinate + Homocysteine in the cytosol. O4-succinyl-L-homoserine:hydrogen sulfide S-(3-amino-3-carboxypropyl)transferase (EC 2.5.1.-, 2.5.1.48), encoded by QSY57870.1 or QSY57246.1.
- L-Cysteine + O-Succinyl-L-homoserine <=> Succinate + H+ + (2R)-2-azaniumyl-4-{[(2R)-2-azaniumyl-2-carboxylatoethyl]sulfanyl}butanoate in the cytosol. O-Succinyl-L-homoserine succinate-lyase (adding cysteine) (EC 2.5.1.48, 4.2.99.9), encoded by QSY57870.1 or QSY57246.1.
- H2O + (2R)-2-azaniumyl-4-{[(2R)-2-azaniumyl-2-carboxylatoethyl]sulfanyl}butanoate => NH3 + Pyruvate + Homocysteine in the cytosol. L-cystathionine L-homocysteine-lyase (deaminating; pyruvate-forming) (EC 4.4.1.8), no gene assigned.
- S-Adenosyl-L-methionine + Homocysteine => L-Methionine + S-Adenosyl-homocysteine + H+ in the cytosol. S-Adenosyl-L-methionine:L-homocysteine S-methyltransferase (EC 2.1.1.10), encoded by QSY57319.1 or QSY57322.1.
- H2O + S-Adenosyl-homocysteine <=> Adenine + S-Ribosylhomocysteine in the cytosol. S-Adenosyl-L-homocysteine homocysteinylribohydrolase (EC 3.2.2.9), encoded by QSY58700.1.
- 5-Methylthioadenosine + H2O <=> Adenine + 5-Methylthio-D-ribose in the cytosol. Methylthioadenosine methylthioribohydrolase (EC 3.2.2.16, 3.2.2.9), encoded by QSY58700.1 and QSY58700.1.
- H2O + S-Adenosyl-homocysteine => Homocysteine + Adenosine in the cytosol. S-Adenosyl-L-homocysteine hydrolase (EC 3.3.1.1), no gene assigned.
- Homocysteine + 5-Methyltetrahydropteroyltri-L-glutamate <=> L-Methionine + Tetrahydropteroyltri-L-glutamate in the cytosol. 5-Methyltetrahydropteroyltri-L-glutamate:L-homocysteine S-methyltransferase (EC 2.1.1.14), encoded by QSY57420.1.
- H2O + ATP + L-Methionine => Phosphate + PPi + S-Adenosyl-L-methionine + H+ in the cytosol. ATP:L-methionine S-adenosyltransferase (EC 2.5.1.6), encoded by QSY57032.1.
- H2O + L-Methionine + trdox <=> L-Methionine S-oxide + trdrd in the cytosol. L-methionine:oxidized-thioredoxin S-oxidoreductase (EC 1.8.4.13, 1.8.4.14), encoded by QSY58782.1.
- H2S2O3 + O-Acetyl-L-homoserine + trdrd => Sulfite + Acetate + H+ + Homocysteine + trdox in the cytosol. O-acetyl-L-homoserine acetate-lyase (L-homocysteine forming), encoded by QSY57870.1 or QSY57246.1.
- H2S + O-Acetyl-L-homoserine => Acetate + Homocysteine in the cytosol. O-acetyl-L-homoserine:hydrogen sulfide S-(3-amino-3-carboxypropyl)transferase (EC 2.5.1.49, 4.2.99.10), encoded by QSY57870.1 or QSY57246.1.
- 2-Oxoglutarate + L-Cysteine <=> Mercaptopyruvate + L-Glutamate in the cytosol. L-Cysteine:2-oxoglutarate aminotransferase (EC 2.6.1.1, 2.6.1.3), encoded by QSY57978.1 or QSY58675.1 or QSY58730.1 or QSY58755.1.
- Putrescine + S-Adenosylmethioninamine => Spermidine + H+ + 5-Methylthioadenosine in the cytosol. S-Adenosylmethioninamine:putrescine 3-aminopropyltransferase (EC 2.5.1.16), encoded by QSY58893.1.
- Succinyl-CoA + L-Homoserine => CoA + O-Succinyl-L-homoserine in the cytosol. Succinyl-CoA:L-homoserine O-succinyltransferase (EC 2.3.1.46), encoded by QSY58642.1.

Genes: QSY58700.1, QSY57319.1, QSY57322.1, QSY57870.1, QSY57246.1, QSY57420.1, QSY57871.1, QSY58736.1, QSY57032.1, QSY57978.1, QSY58675.1, QSY58730.1, QSY58755.1, QSY58782.1, QSY58893.1, QSY58642.1